One subsystem of BA (cumbof/muODE), a genome-scale metabolic model of an organism or community that the file does not name: 4 reactions and 1 gene.

reaction | equation | compartment | EC | gene rule | PMID
L-threonine acetaldehyde-lyase (glycine-forming) | L-Threonine → Acetaldehyde + Glycine | cytosol | 4.1.2.48, 4.1.2.5 | - | -
L-Allothreonine acetaldehyde-lyase | L-Allothreonine ⇌ Acetaldehyde + Glycine | cytosol | 4.1.2.48, 4.1.2.5 | - | -
acetaldehyde:NAD+ oxidoreductase (CoA-acetylating) | NAD + CoA + Acetaldehyde ⇌ H+ + NADH + Acetyl-CoA | cytosol | 1.2.1.10 | AP009256_1_330 | -
butanal:NAD+ oxidoreductase (CoA-acylating) | NAD + CoA + Butanal ⇌ H+ + NADH + Butyryl-CoA | cytosol | 1.2.1.10 | AP009256_1_330 | -

Subsystem: L-threonine degradation IV